communityA_1235835_3_modelXA_1000569_4_model (LuisSoares/MMinte): Transport (part 2 of 2)
Organism: Anaerotruncus sp. G3(2012)
313 reactions and 130 genes.
The model file names no subsystems; reactions are grouped by the subsystem or pathway that their identifiers have in BiGG, VMH, KEGG or MetaCyc, so a group may be only a fragment of its pathway.

- Maltose [extracellular_0] <-> Maltose [compartment u]. EX Maltose, no gene assigned.
- Gly Met [extracellular_0] <-> Gly-Met [compartment u]. EX Gly Met, no gene assigned.
- Phosphate [extracellular_0] <-> Phosphate [compartment u]. EX Phosphate, no gene assigned.
- L Methionine [extracellular_0] <-> L-Methionine [compartment u]. EX L Methionine, no gene assigned.
- L Methionine [extracellular_0] <-> L-Methionine [compartment u]. EX L Methionine, no gene assigned.
- Citrate [extracellular_0] <-> Citrate [compartment u]. EX Citrate, no gene assigned.
- Zn2 [extracellular_0] <-> Zn2+ [compartment u]. EX Zn2, no gene assigned.
- Zn2 [extracellular_0] <-> Zn2+ [compartment u]. EX Zn2, no gene assigned.
- ala L asp L [extracellular_0] <-> ala-L-asp-L [compartment u]. EX ala L asp L, no gene assigned.
- Sucrose [extracellular_0] <-> Sucrose [compartment u]. EX Sucrose, no gene assigned.
- Dulcose [extracellular_0] <-> Dulcose [compartment u]. EX Dulcose, no gene assigned.
- Taurine [extracellular_0] <-> Taurine [compartment u]. EX Taurine, no gene assigned.
- glycogenn 1 [cytosol_0] <-> glycogen(n-1) [compartment u]. EX glycogenn 1, no gene assigned.
- Gly Phe [extracellular_0] <-> Gly-Phe [compartment u]. EX Gly Phe, no gene assigned.
- Xylose [extracellular_0] <-> Xylose [compartment u]. EX Xylose, no gene assigned.
- D Methionine [extracellular_0] <-> D-Methionine [compartment u]. EX D Methionine, no gene assigned.
- D Methionine [extracellular_0] <-> D-Methionine [compartment u]. EX D Methionine, no gene assigned.
- N Acetyl D glucosamine [extracellular_0] <-> N-Acetyl-D-glucosamine [compartment u]. EX N Acetyl D glucosamine, no gene assigned.
- L Alanine [extracellular_0] <-> L-Alanine [compartment u]. EX L Alanine, no gene assigned.
- Gly Cys [extracellular_0] <-> Gly-Cys [compartment u]. EX Gly Cys, no gene assigned.
- Ursin [extracellular_0] <-> Ursin [compartment u]. EX Ursin, no gene assigned.
- Gly Gln [extracellular_0] <-> Gly-Gln [compartment u]. EX Gly Gln, no gene assigned.
- Riboflavin [extracellular_0] <-> Riboflavin [compartment u]. EX Riboflavin, no gene assigned.
- Riboflavin [extracellular_0] <-> Riboflavin [compartment u]. EX Riboflavin, no gene assigned.
- L Arabinose [extracellular_0] <-> L-Arabinose [compartment u]. EX L Arabinose, no gene assigned.
- Sorbitol [extracellular_0] <-> Sorbitol [compartment u]. EX Sorbitol, no gene assigned.
- Vitamin B12r [extracellular_0] <-> Vitamin B12r [compartment u]. EX Vitamin B12r, no gene assigned.
- Vitamin B12r [extracellular_0] <-> Vitamin B12r [compartment u]. EX Vitamin B12r, no gene assigned.
- D Alanine [extracellular_0] <-> D-Alanine [compartment u]. EX D Alanine, no gene assigned.
- Glycine [extracellular_0] <-> Glycine [compartment u]. EX Glycine, no gene assigned.
- Glycine [extracellular_0] <-> Glycine [compartment u]. EX Glycine, no gene assigned.
- D Mannose [extracellular_0] <-> D-Mannose [compartment u]. EX D Mannose, no gene assigned.
- Thyminose [extracellular_0] <-> Thyminose [compartment u]. EX Thyminose, no gene assigned.
- Gly Tyr [extracellular_0] <-> Gly-Tyr [compartment u]. EX Gly Tyr, no gene assigned.
- fe3 [extracellular_0] <-> fe3 [compartment u]. EX fe3, no gene assigned.
- fe3 [extracellular_0] <-> fe3 [compartment u]. EX fe3, no gene assigned.
- Co2 [extracellular_0] <-> Co2+ [compartment u]. EX Co2, no gene assigned.
- Co2 [extracellular_0] <-> Co2+ [compartment u]. EX Co2, no gene assigned.
- L Methionine S oxide [extracellular_0] <-> L-Methionine S-oxide [compartment u]. EX L Methionine S oxide, no gene assigned.
- L Methionine S oxide [extracellular_0] <-> L-Methionine S-oxide [compartment u]. EX L Methionine S oxide, no gene assigned.
- Ala Leu [extracellular_0] <-> Ala-Leu [compartment u]. EX Ala Leu, no gene assigned.
- Nitrate [extracellular_0] <-> Nitrate [compartment u]. EX Nitrate, no gene assigned.
- gly asp L [extracellular_0] <-> gly-asp-L [compartment u]. EX gly asp L, no gene assigned.
- D Glucose [extracellular_0] <-> D-Glucose [compartment u]. EX D Glucose, no gene assigned.
- D Glucose [extracellular_0] <-> D-Glucose [compartment u]. EX D Glucose, no gene assigned.
- TRHL [extracellular_0] <-> TRHL [compartment u]. EX TRHL, no gene assigned.
- gly pro L [extracellular_0] <-> gly-pro-L [compartment u]. EX gly pro L, no gene assigned.
- Sulfate [extracellular_0] <-> Sulfate [compartment u]. EX Sulfate, no gene assigned.
- Sulfate [extracellular_0] <-> Sulfate [compartment u]. EX Sulfate, no gene assigned.
- Gly Leu [extracellular_0] <-> Gly-Leu [compartment u]. EX Gly Leu, no gene assigned.
- L Isoleucine [extracellular_0] <-> L-Isoleucine [compartment u]. EX L Isoleucine, no gene assigned.
- L Isoleucine [extracellular_0] <-> L-Isoleucine [compartment u]. EX L Isoleucine, no gene assigned.
- O2 [extracellular_0] <-> O2 [compartment u]. EX O2, no gene assigned.
- Vitamin B12 [extracellular_0] <-> Vitamin B12 [compartment u]. EX Vitamin B12, no gene assigned.
- Vitamin B12 [extracellular_0] <-> Vitamin B12 [compartment u]. EX Vitamin B12, no gene assigned.
- gly glu L [extracellular_0] <-> gly-glu-L [compartment u]. EX gly glu L, no gene assigned.
- Ala Gln [extracellular_0] <-> Ala-Gln [compartment u]. EX Ala Gln, no gene assigned.
- Uracil [extracellular_0] <-> Uracil [compartment u]. EX Uracil, no gene assigned.
- Uracil [extracellular_0] <-> Uracil [compartment u]. EX Uracil, no gene assigned.
- met L ala L [extracellular_0] <-> met-L-ala-L [compartment u]. EX met L ala L, no gene assigned.
- L Valine [extracellular_0] <-> L-Valine [compartment u]. EX L Valine, no gene assigned.
- L Valine [extracellular_0] <-> L-Valine [compartment u]. EX L Valine, no gene assigned.
- gly asn L [extracellular_0] <-> gly-asn-L [compartment u]. EX gly asn L, no gene assigned.
- Ala His [extracellular_0] <-> Ala-His [compartment u]. EX Ala His, no gene assigned.
- CO2 [extracellular_0] <-> CO2 [compartment u]. EX CO2, no gene assigned.
- Biomass [cytosol_0] <-> Biomass [compartment u]. EX Biomass, no gene assigned.
- Biomass [cytosol_0] <-> Biomass [compartment u]. EX Biomass, no gene assigned.
- L Lysine [extracellular_0] <-> L-Lysine [compartment u]. EX L Lysine, no gene assigned.
- L Lysine [extracellular_0] <-> L-Lysine [compartment u]. EX L Lysine, no gene assigned.
- L Tryptophan [extracellular_0] <-> L-Tryptophan [compartment u]. EX L Tryptophan, no gene assigned.
- L Tryptophan [extracellular_0] <-> L-Tryptophan [compartment u]. EX L Tryptophan, no gene assigned.
- Thiamine phosphate [extracellular_0] <-> Thiamine phosphate [compartment u]. EX Thiamine phosphate, no gene assigned.
- Thiamine phosphate [extracellular_0] <-> Thiamine phosphate [compartment u]. EX Thiamine phosphate, no gene assigned.
- Folate [extracellular_0] <-> Folate [compartment u]. EX Folate, no gene assigned.
- Folate [extracellular_0] <-> Folate [compartment u]. EX Folate, no gene assigned.
- Niacin [extracellular_0] <-> Niacin [compartment u]. EX Niacin, no gene assigned.
- Niacin [extracellular_0] <-> Niacin [compartment u]. EX Niacin, no gene assigned.
- Heme [extracellular_0] <-> Heme [compartment u]. EX Heme, no gene assigned.
- Heme [extracellular_0] <-> Heme [compartment u]. EX Heme, no gene assigned.
- Cl [extracellular_0] <-> Cl- [compartment u]. EX Cl, no gene assigned.
- Cl [extracellular_0] <-> Cl- [compartment u]. EX Cl, no gene assigned.
- PAN [extracellular_0] <-> PAN [compartment u]. EX PAN, no gene assigned.
- Ca2 [extracellular_0] <-> Ca2+ [compartment u]. EX Ca2, no gene assigned.
- Ca2 [extracellular_0] <-> Ca2+ [compartment u]. EX Ca2, no gene assigned.
- Mn2 [extracellular_0] <-> Mn2+ [compartment u]. EX Mn2, no gene assigned.
- Mn2 [extracellular_0] <-> Mn2+ [compartment u]. EX Mn2, no gene assigned.
- H2O [cytosol_0] + ATP [cytosol_0] + L methionine R oxide [extracellular_0] -> ADP [cytosol_0] + Phosphate [cytosol_0] + H [cytosol_0] + L methionine R oxide [cytosol_0]. L methionine R oxide transport via ABC system, encoded by ((fig|1000569.4.peg.140) or (fig|1000569.4.peg.19)) and (fig|1000569.4.peg.887) and unknown gene.
- H2O [cytosol_0] + ATP [cytosol_0] + Pb [cytosol_0] -> ADP [cytosol_0] + Phosphate [cytosol_0] + H [cytosol_0] + Pb [extracellular_0]. Lead Pb2 ABC transporter, encoded by (fig|1000569.4.peg.1351) or (fig|1000569.4.peg.424) or (fig|1000569.4.peg.281) or (fig|1000569.4.peg.433).
- PPi [cytosol_0] + H [cytosol_0] -> PPi [extracellular_0] + H [extracellular_0]. phosphate ABC transporter permease protein, encoded by fig|1000569.4.peg.33.
- H [extracellular_0] + Putrescine [extracellular_0] -> H [cytosol_0] + Putrescine [cytosol_0]. Transport of putrescine extracellular, encoded by fig|1000569.4.peg.706.
- Ornithine [cytosol_0] + Putrescine [extracellular_0] <-> Ornithine [extracellular_0] + Putrescine [cytosol_0]. putrescineornithine antiporter periplasm, encoded by fig|1000569.4.peg.706.
- H2O [cytosol_0] + ATP [cytosol_0] + Cd2 [cytosol_0] -> ADP [cytosol_0] + Phosphate [cytosol_0] + H [cytosol_0] + Cd2 [extracellular_0]. Cadmium translocating P type ATPase, encoded by (fig|1000569.4.peg.1351) or (fig|1000569.4.peg.424) or (fig|1000569.4.peg.281) or (fig|1000569.4.peg.433).
- H2O [cytosol_0] + ATP [cytosol_0] + Cbl [extracellular_0] -> ADP [cytosol_0] + Phosphate [cytosol_0] + H [cytosol_0] + Cbl [cytosol_0]. ABC 5 RXNcp, encoded by unknown genes and (fig|1000569.4.peg.380).
- H2O [cytosol_0] -> H2O [extracellular_0]. TRANS RXNBWI 115401cemaizeexpOH, encoded by unknown gene.
- L Glutamate [extracellular_0] + Na [extracellular_0] <-> L Glutamate [cytosol_0] + Na [cytosol_0]. Naglutamate symport, encoded by ((fig|1000569.4.peg.870) or (fig|1000569.4.peg.1418) or (fig|1000569.4.peg.1314)) or RefSeq.1000569.4.NZ_AFUG01000032.CDS__SBML_DOTCSBML_DOT__1329.rev.
- L Glutamate [extracellular_0] + H [extracellular_0] <-> L Glutamate [cytosol_0] + H [cytosol_0]. TRANS RXNBWI 115637cemaizeexpGLT, encoded by (fig|1000569.4.peg.1418) or (fig|1000569.4.peg.1314).
- Glycine [extracellular_0] + Na [extracellular_0] <-> Glycine [cytosol_0] + Na [cytosol_0]. glycine transport in via sodium symport periplasm, encoded by fig|1000569.4.peg.580.
- H [extracellular_0] + L Leucine [extracellular_0] <-> H [cytosol_0] + L Leucine [cytosol_0]. TRANS RXNBWI 115637cemaizeexpLEU, encoded by fig|1000569.4.peg.748.
- H [extracellular_0] + chromate [cytosol_0] <-> H [cytosol_0] + chromate [extracellular_0]. chromate transport out via proton antiport, encoded by RefSeq.1000569.4.NZ_AFUG01000020.CDS.12360.12929.rev or (fig|1000569.4.peg.635) or (fig|1000569.4.peg.636) or RefSeq.1000569.4.NZ_AFUG01000020.CDS.11781.12350.rev.
- H [extracellular_0] + GLCN [extracellular_0] <-> H [cytosol_0] + GLCN [cytosol_0]. D gluconate transport via proton symport reversible, encoded by fig|1000569.4.peg.1374.
- H2O [cytosol_0] + ATP [cytosol_0] + Fe2 [extracellular_0] -> ADP [cytosol_0] + Phosphate [cytosol_0] + H [cytosol_0] + Fe2 [cytosol_0]. iron II transport via ABC system, encoded by RefSeq.1000569.4.NZ_AFUG01000008.CDS.134376.136556.rev or (fig|1000569.4.peg.403).
- Glycerol [cytosol_0] <-> Glycerol [extracellular_0]. RXN0 1683cemaizeexpGLYCEROL, encoded by fig|1000569.4.peg.1500.
- Glycerol [extracellular_0] <-> Glycerol [compartment u]. EX Glycerol, no gene assigned.
- H2O [cytosol_0] + ATP [cytosol_0] + Phosphate [extracellular_0] <-> ADP [cytosol_0] + 2 Phosphate [cytosol_0] + H [cytosol_0]. phosphate transporting ATPase, encoded by (fig|1000569.4.peg.156) and (fig|1000569.4.peg.158) and (fig|1000569.4.peg.157) and (fig|1000569.4.peg.159).
- H2O [cytosol_0] + ATP [cytosol_0] + L Methionine [extracellular_0] -> ADP [cytosol_0] + Phosphate [cytosol_0] + L Methionine [cytosol_0] + H [cytosol_0]. nonpolar amino acid transporting ATPase, encoded by ((fig|1000569.4.peg.140) or (fig|1000569.4.peg.19)) and (fig|1000569.4.peg.887) and unknown gene.
- 0.5 O2 [cytosol_0] + 2.5 H [cytosol_0] + Ubiquinol 8 [cytosol_0] -> H2O [cytosol_0] + 2.5 H [extracellular_0] + Ubiquinone 8 [cytosol_0]. cytochrome oxidase bo3 ubiquinol 8 25 protons, encoded by unknown genes and (fig|1000569.4.peg.214).
- H2O [cytosol_0] + ATP [cytosol_0] + Zn2 [extracellular_0] -> ADP [cytosol_0] + Phosphate [cytosol_0] + Zn2 [cytosol_0] + H [cytosol_0]. zinc transport via ABC system, encoded by (fig|1000569.4.peg.605) and unknown genes.
- NADH [cytosol_0] + 3 H [cytosol_0] + Menaquinone 8 [cytosol_0] -> NAD [cytosol_0] + 2 H [extracellular_0] + Menaquinol 8 [cytosol_0]. NADH dehydrogenase menaquinone 8 2 protons, encoded by RefSeq_._1000569_._4_._NZ_AFUG01000035_._CDS_._51694_._53031_._rev.
- H [extracellular_0] + L Isoleucine [extracellular_0] <-> H [cytosol_0] + L Isoleucine [cytosol_0]. TRANS RXNBWI 115637cemaizeexpILE, encoded by fig|1000569.4.peg.748.
- NADH [cytosol_0] + 3.8 H [cytosol_0] + 2 Demethylmenaquinone 8 [cytosol_0] <-> NAD [cytosol_0] + 2.8 H [extracellular_0] + 2 Demethylmenaquinol 8 [cytosol_0]. NADH dehydrogenase demethylmenaquinone 8 28 protons, encoded by RefSeq_._1000569_._4_._NZ_AFUG01000035_._CDS_._51694_._53031_._rev.
- L Serine [extracellular_0] + H [extracellular_0] <-> L Serine [cytosol_0] + H [cytosol_0]. TRANS RXNBWI 115637cemaizeexpSER, encoded by (fig|1000569.4.peg.1154) or (fig|1000569.4.peg.598) or RefSeq.1000569.4.NZ_AFUG01000038.CDS.4680.6005.fwd or RefSeq.1000569.4.NZ_AFUG01000049.CDS.58213.59538.rev or RefSeq.1000569.4.NZ_AFUG01000018.CDS.19972.21267.fwd or (fig|1000569.4.peg.1483).
- H2O [cytosol_0] + ATP [cytosol_0] + D Methionine [extracellular_0] -> ADP [cytosol_0] + Phosphate [cytosol_0] + H [cytosol_0] + D Methionine [cytosol_0]. D methionine transport via ABC system, encoded by ((fig|1000569.4.peg.140) or (fig|1000569.4.peg.19)) and (fig|1000569.4.peg.887) and unknown gene.
- NADH [cytosol_0] + 4.5 H [cytosol_0] + Ubiquinone 8 [cytosol_0] <-> NAD [cytosol_0] + 3.5 H [extracellular_0] + Ubiquinol 8 [cytosol_0]. NADH dehydrogenase ubiquinone 8 35 protons, encoded by RefSeq_._1000569_._4_._NZ_AFUG01000035_._CDS_._51694_._53031_._rev.
- H [extracellular_0] + Riboflavin [extracellular_0] <-> H [cytosol_0] + Riboflavin [cytosol_0]. riboflavin transport in via proton symport, encoded by fig|1000569.4.peg.1047.
- H2O [cytosol_0] + ATP [cytosol_0] + Vitamin B12r [extracellular_0] -> ADP [cytosol_0] + Phosphate [cytosol_0] + H [cytosol_0] + Vitamin B12r [cytosol_0]. ATP phosphohydrolase vitamin B12 importing, encoded by unknown genes and (fig|1000569.4.peg.380).
- ADP [cytosol_0] + Phosphate [cytosol_0] + 4 H [extracellular_0] <-> H2O [cytosol_0] + ATP [cytosol_0] + 3 H [cytosol_0]. F1 ATPase, encoded by unknown genes and (fig|1000569.4.peg.1286) and unknown gene and (fig|1000569.4.peg.1283) and (fig|1000569.4.peg.1284) and (fig|1000569.4.peg.1285) and unknown gene and (fig|1000569.4.peg.1282).
- H [extracellular_0] + L Lactate [extracellular_0] <-> H [cytosol_0] + L Lactate [cytosol_0]. L lactate reversible transport via proton symport, encoded by (fig|1000569.4.peg.713) or (fig|1000569.4.peg.1140).
- L Lysine [extracellular_0] + H [extracellular_0] <-> L Lysine [cytosol_0] + H [cytosol_0]. TRANS RXN 58cp, encoded by RefSeq.1000569.4.NZ_AFUG01000032.CDS.15275.16123.rev or (fig|1000569.4.peg.885) or (fig|1000569.4.peg.886).
- Phosphate [cytosol_0] + H [cytosol_0] -> Phosphate [extracellular_0] + H [extracellular_0]. Inorganic phosphate transporter, encoded by fig|1000569.4.peg.33.
- H2O [cytosol_0] + ATP [cytosol_0] + fe3 [extracellular_0] -> ADP [cytosol_0] + Phosphate [cytosol_0] + H [cytosol_0] + fe3 [cytosol_0]. ATP phosphohydrolase ferric ion transporting, encoded by unknown gene.
- Co2 [cytosol_0] <-> Co2 [extracellular_0]. cobalt Co2 transport via diffusion extracellular to periplasm, encoded by fig|1000569.4.peg.579.
- H2O [cytosol_0] + ATP [cytosol_0] + L Methionine S oxide [extracellular_0] -> ADP [cytosol_0] + Phosphate [cytosol_0] + H [cytosol_0] + L Methionine S oxide [cytosol_0]. L methionine S oxide transport via ABC system, encoded by ((fig|1000569.4.peg.140) or (fig|1000569.4.peg.19)) and (fig|1000569.4.peg.887) and unknown gene.
- H2O [cytosol_0] + ATP [cytosol_0] + Hg2 [cytosol_0] -> ADP [cytosol_0] + Phosphate [cytosol_0] + H [cytosol_0] + Hg2 [extracellular_0]. Mercury Hg2 ABC transporter periplasm, encoded by (fig|1000569.4.peg.1351) or (fig|1000569.4.peg.424) or (fig|1000569.4.peg.281) or (fig|1000569.4.peg.433).
- H [extracellular_0] + HYXN [extracellular_0] <-> H [cytosol_0] + HYXN [cytosol_0]. TRANS RXNBWI 115572cemaizeexpHYPOXANTHINE, encoded by (fig|1000569.4.peg.1434) or (fig|1000569.4.peg.327).
- H2O [cytosol_0] + ATP [cytosol_0] + BIOT [extracellular_0] -> ADP [cytosol_0] + Phosphate [cytosol_0] + H [cytosol_0] + BIOT [cytosol_0]. Biotin ABC transporter, encoded by (fig|1000569.4.peg.1294) or (fig|1000569.4.peg.41).
- O2 [extracellular_0] <-> O2 [cytosol_0]. TRANS RXNAVI 26568ce, encoded by unknown gene.
- H2O [cytosol_0] + ATP [cytosol_0] + Vitamin B12 [extracellular_0] -> ADP [cytosol_0] + Phosphate [cytosol_0] + H [cytosol_0] + Vitamin B12 [cytosol_0]. Vitamin ABC transport, encoded by unknown genes and (fig|1000569.4.peg.380).
- H [extracellular_0] + L Valine [extracellular_0] <-> H [cytosol_0] + L Valine [cytosol_0]. TRANS RXNBWI 115637cemaizeexpVAL, encoded by fig|1000569.4.peg.748.
- H [extracellular_0] + Uracil [extracellular_0] <-> H [cytosol_0] + Uracil [cytosol_0]. Uracil permease, encoded by (fig|1000569.4.peg.1450) or RefSeq.1000569.4.NZ_AFUG01000049.CDS.4261.5529.rev.
- H2O [cytosol_0] + ATP [cytosol_0] + L Glutamine [extracellular_0] -> ADP [cytosol_0] + Phosphate [cytosol_0] + L Glutamine [cytosol_0] + H [cytosol_0]. ATP phosphohydrolase polar amino acid importing, encoded by ((fig|1000569.4.peg.1381) or (fig|1000569.4.peg.714) or (fig|1000569.4.peg.1380)) and unknown gene and (fig|1000569.4.peg.898).
- CO2 [extracellular_0] <-> CO2 [cytosol_0]. CO2 transporter via diffusion, encoded by unknown gene.
- D Glucose [extracellular_0] + H [extracellular_0] -> D Glucose [cytosol_0] + H [cytosol_0]. D glucose transport in via proton symport, encoded by unknown gene.
- H2O [cytosol_0] + ATP [cytosol_0] + L Histidine [extracellular_0] -> ADP [cytosol_0] + Phosphate [cytosol_0] + H [cytosol_0] + L Histidine [cytosol_0]. ATP phosphohydrolase polar amino acid importing, encoded by unknown gene.
- H [extracellular_0] + Guanosine [extracellular_0] -> H [cytosol_0] + Guanosine [cytosol_0]. TRANS RXNBWI 115572cemaizeexpGUANOSINE, encoded by unknown gene.
- Sulfate [extracellular_0] + H [extracellular_0] -> Sulfate [cytosol_0] + H [cytosol_0]. sulfate transport in via proton symport, encoded by unknown gene.
- L Tryptophan [extracellular_0] + H [extracellular_0] -> L Tryptophan [cytosol_0] + H [cytosol_0]. TRANS RXNBWI 115637cemaizeexpTRP, encoded by unknown gene.
- H [extracellular_0] + Thiamine phosphate [extracellular_0] -> H [cytosol_0] + Thiamine phosphate [cytosol_0]. Trimetaphosphate transport in via proton symport, encoded by unknown gene.
- H [extracellular_0] + Folate [extracellular_0] -> H [cytosol_0] + Folate [cytosol_0]. folate transport via proton simport, encoded by unknown gene.
- H [extracellular_0] + Thymidine [extracellular_0] -> H [cytosol_0] + Thymidine [cytosol_0]. Transport of thymidine extracellular, encoded by unknown gene.
- Niacin [extracellular_0] -> Niacin [cytosol_0]. Nicotinate transport Plasma membrane, encoded by unknown gene.
- H2O [cytosol_0] + ATP [cytosol_0] + Heme [extracellular_0] -> ADP [cytosol_0] + Phosphate [cytosol_0] + Heme [cytosol_0] + H [cytosol_0]. Heme transport via ABC system, encoded by unknown gene.
- L Phenylalanine [extracellular_0] + H [extracellular_0] -> L Phenylalanine [cytosol_0] + H [cytosol_0]. TRANS RXNBWI 115637cemaizeexpPHE, encoded by unknown gene.
- Cl [extracellular_0] -> Cl [cytosol_0]. chloride Cl 1 transport via diffusion extracellular to periplasm, encoded by unknown gene.
- Pyridoxal [extracellular_0] -> Pyridoxal [cytosol_0]. Pyridoxal transport, encoded by unknown gene.
- H [extracellular_0] + L Tyrosine [extracellular_0] -> H [cytosol_0] + L Tyrosine [cytosol_0]. TRANS RXNBWI 115637cemaizeexpTYR, encoded by unknown gene.
- Ca2 [extracellular_0] + H [cytosol_0] -> Ca2 [cytosol_0] + H [extracellular_0]. calcium transport inout via proton antiporter, encoded by unknown gene.
- Mn2 [extracellular_0] + H [extracellular_0] -> Mn2 [cytosol_0] + H [cytosol_0]. manganese transport in via proton symport, encoded by unknown gene.
- PPi [extracellular_0] <-> PPi [compartment u]. EX PPi, no gene assigned.
- H [extracellular_0] <-> H+ [compartment u]. EX H, no gene assigned.
- Putrescine [extracellular_0] <-> Putrescine [compartment u]. EX Putrescine, no gene assigned.
- H2O [extracellular_0] <-> H2O [compartment u]. EX H2O, no gene assigned.
- Na [extracellular_0] <-> Na+ [compartment u]. EX Na, no gene assigned.
- GLCN [extracellular_0] <-> GLCN [compartment u]. EX GLCN, no gene assigned.
- Phosphate [extracellular_0] <-> Phosphate [compartment u]. EX Phosphate, no gene assigned.
- L Serine [extracellular_0] <-> L-Serine [compartment u]. EX L Serine, no gene assigned.
- L Lactate [extracellular_0] <-> L-Lactate [compartment u]. EX L Lactate, no gene assigned.
- HYXN [extracellular_0] <-> HYXN [compartment u]. EX HYXN, no gene assigned.
- BIOT [extracellular_0] <-> BIOT [compartment u]. EX BIOT, no gene assigned.
- O2 [extracellular_0] <-> O2 [compartment u]. EX O2, no gene assigned.
- L Glutamine [extracellular_0] <-> L-Glutamine [compartment u]. EX L Glutamine, no gene assigned.
- CO2 [extracellular_0] <-> CO2 [compartment u]. EX CO2, no gene assigned.
- L Histidine [extracellular_0] <-> L-Histidine [compartment u]. EX L Histidine, no gene assigned.
- Guanosine [extracellular_0] <-> Guanosine [compartment u]. EX Guanosine, no gene assigned.
- Thymidine [extracellular_0] <-> Thymidine [compartment u]. EX Thymidine, no gene assigned.
- L Phenylalanine [extracellular_0] <-> L-Phenylalanine [compartment u]. EX L Phenylalanine, no gene assigned.
- Pyridoxal [extracellular_0] <-> Pyridoxal [compartment u]. EX Pyridoxal, no gene assigned.
- L Tyrosine [extracellular_0] <-> L-Tyrosine [compartment u]. EX L Tyrosine, no gene assigned.
- H2O [cytosol_0] + ATP [cytosol_0] + Cu2 [extracellular_0] -> ADP [cytosol_0] + Phosphate [cytosol_0] + Cu2 [cytosol_0] + H [cytosol_0]. Copper transport via ABC system, encoded by (fig|1235835.3.peg.1365) or (fig|1235835.3.peg.336) or (fig|1235835.3.peg.1518) or (fig|1235835.3.peg.2749).
- H2O [cytosol_0] + ATP [cytosol_0] + Cu2 [cytosol_0] -> ADP [cytosol_0] + Phosphate [cytosol_0] + Cu2 [extracellular_0] + H [cytosol_0]. Copper transporting ATPase, encoded by (fig|1235835.3.peg.1365) or (fig|1235835.3.peg.336) or (fig|1235835.3.peg.1518) or (fig|1235835.3.peg.2749).
- Cu2 [extracellular_0] <-> Cu2+ [compartment u]. EX Cu2, no gene assigned.
- Cu2 [extracellular_0] <-> Cu2+ [compartment u]. EX Cu2, no gene assigned.
- H2O [cytosol_0] + ATP [cytosol_0] + Mg [extracellular_0] -> ADP [cytosol_0] + Phosphate [cytosol_0] + H [cytosol_0] + Mg [cytosol_0]. Mg2 importing ATPase, encoded by unknown gene.
- Mg [cytosol_0] <-> Mg [extracellular_0]. TRANS RXN 141ce, encoded by fig|1235835.3.peg.2189.
- Mg [extracellular_0] <-> Mg [compartment u]. EX Mg, no gene assigned.
- Mg [extracellular_0] <-> Mg [compartment u]. EX Mg, no gene assigned.
- H2O [cytosol_0] + ATP [cytosol_0] + D Ribose [extracellular_0] -> ADP [cytosol_0] + Phosphate [cytosol_0] + H [cytosol_0] + D Ribose [cytosol_0]. monosaccharide transporting ATPase, encoded by (fig|1235835.3.peg.1133) and ((fig|1235835.3.peg.1110) or (fig|1235835.3.peg.263)) and (fig|1235835.3.peg.1135) and unknown gene.
- H2O [cytosol_0] + ATP [cytosol_0] + D Ribose [cytosol_0] -> ADP [cytosol_0] + Phosphate [cytosol_0] + H [cytosol_0] + D Ribose [extracellular_0]. D ribose transport out via ABC system, encoded by (fig|1235835.3.peg.1133) and ((fig|1235835.3.peg.1110) or (fig|1235835.3.peg.263)) and (fig|1235835.3.peg.1135) and unknown gene.
- D Ribose [extracellular_0] <-> D-Ribose [compartment u]. EX D Ribose, no gene assigned.
- H2O [cytosol_0] + ATP [cytosol_0] + Cu2 [extracellular_0] -> ADP [cytosol_0] + Phosphate [cytosol_0] + Cu2 [cytosol_0] + H [cytosol_0]. Copper transport via ABC system, encoded by (fig|1000569.4.peg.1351) or (fig|1000569.4.peg.424) or (fig|1000569.4.peg.281) or (fig|1000569.4.peg.433).
- H2O [cytosol_0] + ATP [cytosol_0] + Cu2 [cytosol_0] -> ADP [cytosol_0] + Phosphate [cytosol_0] + Cu2 [extracellular_0] + H [cytosol_0]. Copper transporting ATPase, encoded by (fig|1000569.4.peg.1351) or (fig|1000569.4.peg.424) or (fig|1000569.4.peg.281) or (fig|1000569.4.peg.433).
- H2O [cytosol_0] + ATP [cytosol_0] + Mg [extracellular_0] -> ADP [cytosol_0] + Phosphate [cytosol_0] + H [cytosol_0] + Mg [cytosol_0]. Mg2 importing ATPase, encoded by unknown gene.
- Mg [cytosol_0] <-> Mg [extracellular_0]. TRANS RXN 141ce, encoded by fig|1000569.4.peg.579.
- H [extracellular_0] + K [cytosol_0] <-> H [cytosol_0] + K [extracellular_0]. TRANS RXNBWI 115525cemaizeexpK, encoded by ((fig|1000569.4.peg.565) or (fig|1000569.4.peg.566)) or (fig|1000569.4.peg.567).
- K [extracellular_0] <-> K [cytosol_0]. TRANS RXN 187ce, encoded by fig|1000569.4.peg.1482.
- K [extracellular_0] <-> K+ [compartment u]. EX K, no gene assigned.